C_reinhardtii_iCre1355_auto (ankueken/network_reduction_by_balanced_complexes): Valine, leucine and isoleucine biosynthesis
Organism: an organism or community that the file does not name
10 reactions.
The model file names no subsystems; reactions are grouped by the subsystem or pathway that their identifiers have in BiGG, VMH, KEGG or MetaCyc, so a group may be only a fragment of its pathway.

1. Threonine ammonia-lyase (TAL), EC 4.3.1.19
   L-Threonine => 2-Oxobutanoate + Ammonium  (chloroplast)

2. Acetolactate synthase, 2-Aceto-2-hydroxybutanoate forming (ACAS_2ahbut), EC 2.2.1.6
   2-(alpha-Hydroxyethyl)thiamine diphosphate + 2-Oxobutanoate => (S)-2-Aceto-2-hydroxybutanoate + Thiamine diphosphate  (chloroplast)

3. Ketol-acid reductoisomerase (KARI_f), EC 1.1.1.86, 5.4.99.3
   (S)-2-Aceto-2-hydroxybutanoate => (R)-3-Hydroxy-3-methyl-2-oxopentanoate  (chloroplast)

4. Ketol-acid reductoisomerase, (R)-2,3-Dihydroxy-3-methylpentanoate forming (KARI_23dhmp), EC 1.1.1.86
   (R)-3-Hydroxy-3-methyl-2-oxopentanoate + H+ + NADPH => (R)-2,3-Dihydroxy-3-methylpentanoate + NADP+  (chloroplast)

5. Dihydroxy-acid dehydratase, chloroplast (DHADh), EC 4.2.1.9
   (R)-2,3-Dihydroxy-3-methylpentanoate => (S)-3-Methyl-2-oxopentanoate + H2O  (chloroplast)

6. Ketol-acid reductoisomerase (KARI_b), EC 1.1.1.86, 5.4.99.3
   (R)-3-Hydroxy-3-methyl-2-oxopentanoate => (S)-2-Aceto-2-hydroxybutanoate  (chloroplast)

7. Ketol-acid reductoisomerase,  3-Hydroxy-3-methyl-2-oxobutanoic acid forming (KARI_3hmoa_f), EC 1.1.1.86, 5.4.99.3
   alac_S => 3-Hydroxy-3-methyl-2-oxobutanoic acid  (chloroplast)

8. Ketol-acid reductoisomerase, (R)-2,3-Dihydroxy-3-methylbutanoate forming (KARI_23dhmb), EC 1.1.1.86
   3-Hydroxy-3-methyl-2-oxobutanoic acid + H+ + NADPH => (R)-2,3-Dihydroxy-3-methylbutanoate + NADP+  (chloroplast)

9. Dihydroxy-acid dehydratase, 3-Methyl-2-oxobutanoate, chloroplast (DHAD_3mob_h), EC 4.2.1.9
   (R)-2,3-Dihydroxy-3-methylbutanoate => 3-Methyl-2-oxobutanoate + H2O  (chloroplast)

10. Ketol-acid reductoisomerase,  3-Hydroxy-3-methyl-2-oxobutanoic acid forming (KARI_3hmoa_b), EC 1.1.1.86, 5.4.99.3
   3-Hydroxy-3-methyl-2-oxobutanoic acid => alac_S  (chloroplast)